One subsystem of No description (dengxiao01/model_contorl), a genome-scale metabolic model of Chlorobaculum tepidum TLS: 13 reactions and 10 genes.
The model file names no subsystems; reactions are grouped by the subsystem or pathway that their identifiers have in BiGG, VMH, KEGG or MetaCyc, so a group may be only a fragment of its pathway.

1. mnxr145805, EC 3.6.1.-, 3.6.1.19, 3.6.1.66, 3.6.1.9
   diphosphate + dIMP + H(+) <-> dITP + H2O  (generic compartment 1)
   Genes: CT0330

2. mnxr188119, EC 2.7.4.8
   GMP + ATP <-> GDP + ADP  (generic compartment 1)
   Genes: gmk;CT0247

3. mnxr188537, EC 2.3.1.193, 2.7.7.4, 3.1.3.2, 3.6.1.15, 3.6.1.3, 3.6.1.5, 3.6.4.13, 3.6.5.1, 3.6.5.2, 3.6.5.3, 3.6.5.4, 3.6.5.5, 3.6.5.6, 3.6.5.n1
   GDP + H(+) + phosphate <-> GTP + H2O  (generic compartment 1)
   Genes: lepA;CT1451

4. mnxr188541, EC 3.6.1.-, 3.6.1.19, 3.6.1.66, 3.6.1.9
   XTP + H2O <-> XMP + diphosphate + H(+)  (generic compartment 1)
   Genes: CT0330

5. mnxr188547, EC 3.6.1.19, 3.6.1.23, 3.6.1.8, 3.6.1.9
   UTP + H2O <-> UMP + diphosphate + H(+)  (generic compartment 1)
   Genes: maf;CT0974

6. mnxr188974, EC 2.7.4.14, 2.7.4.22, 2.7.4.25, 2.7.4.4, 2.7.4.8
   UDP + ADP <-> UMP + ATP  (generic compartment 1)
   Genes: pyrH;CT1779

7. mnxr188549, EC 3.6.1.-, 3.6.1.19, 3.6.1.66, 3.6.1.8, 3.6.1.9
   IMP + diphosphate + H(+) <-> ITP + H2O  (generic compartment 1)
   Genes: CT0330

8. mnxr190607, EC 2.4.2.7, 2.4.2.8
   5-phospho-alpha-D-ribose 1-diphosphate + adenine <-> diphosphate + AMP  (generic compartment 1)
   Genes: apt;CT0293

9. mnxr190870, EC 2.7.4.14, 2.7.4.25
   CDP + ADP <-> CMP + ATP  (generic compartment 1)
   Genes: cmk;CT0286

10. mnxr95450, EC 2.7.4.10, 2.7.4.3, 2.7.4.4, 2.7.4.8
   ATP + AMP <-> 2 ADP  (generic compartment 1)
   Genes: adk;CT1185

11. mnxr97053, EC 2.7.4.13, 2.7.4.14, 2.7.4.25
   dCMP + ATP <-> ADP + dCDP  (generic compartment 1)
   Genes: cmk;CT0286

12. mnxr97804, EC 2.7.4.12, 2.7.4.13, 2.7.4.9
   dTDP + ADP <-> dTMP + ATP  (generic compartment 1)
   Genes: tmk;CT1313

13. mnxr97822, EC 3.6.1.-, 3.6.1.19, 3.6.1.23, 3.6.1.8, 3.6.1.9
   diphosphate + H(+) + dUMP <-> dUTP + H2O  (generic compartment 1)
   Genes: dut;dutA;CT1418

Subsystem: Nucleotide Salvage Pathway